Organism: Escherichia coli K-12 MG1655
Source: ECMDB

Pathway: phospholipid biosynthesis (CL(18:1(9Z)/15:0cyclo/14:0/15:0cyclo) 6)------------------delete (PW001718)